A KEGG organism pathway
Organism: Nitrosarchaeum sp. AC2 (Prokaryotes > Archaea > Nitrososphaerota > Nitrosarchaeum)
Genes are placed on KEGG's reference pathway by orthology. The organism may not use every step.

Reaction sequence 1
1. 5-Amino-6-(1-D-ribitylamino)uracil <=> 5-Amino-5-(4-hydroxybenzyl)-6-(D-ribitylimino)-5,6-dihydrouracil. 5-Amino-6-(1-D-ribitylamino)uracil + L-Tyrosine + S-Adenosyl-L-methionine <=> 5-Amino-5-(4-hydroxybenzyl)-6-(D-ribitylimino)-5,6-dihydrouracil + Iminoglycine + L-Methionine + 5'-Deoxyadenosine (R12161, EC 2.5.1.147). Catalysed by 5-amino-6-(D-ribitylamino)uracil---L-tyrosine 4-hydroxyphenyl transferase: cofH (DSQ20_03190).
2. 5-Amino-5-(4-hydroxybenzyl)-6-(D-ribitylimino)-5,6-dihydrouracil <=> 7,8-Didemethyl-8-hydroxy-5-deazariboflavin. 5-Amino-5-(4-hydroxybenzyl)-6-(D-ribitylimino)-5,6-dihydrouracil + S-Adenosyl-L-methionine <=> 7,8-Didemethyl-8-hydroxy-5-deazariboflavin + Ammonia + L-Methionine + 5'-Deoxyadenosine (R12162, EC 4.3.1.32). Catalysed by 7,8-didemethyl-8-hydroxy-5-deazariboflavin synthase: DSQ20_03195.
3. New starting compound: (2S)-2-Phospholactate <=> (2S)-Lactyl-2-diphospho-5'-guanosine. (2S)-2-Phospholactate + GTP <=> (2S)-Lactyl-2-diphospho-5'-guanosine + Diphosphate (R09397, EC 2.7.7.68). Catalysed by 2-phospho-L-lactate/phosphoenolpyruvate guanylyltransferase: cofC (DSQ20_03320).
4. (2S)-Lactyl-2-diphospho-5'-guanosine + 7,8-Didemethyl-8-hydroxy-5-deazariboflavin <=> Coenzyme F420-0. 7,8-Didemethyl-8-hydroxy-5-deazariboflavin + (2S)-Lactyl-2-diphospho-5'-guanosine <=> Coenzyme F420-0 + GMP (R09398, EC 2.7.8.28). Catalysed by LPPG:FO 2-phospho-L-lactate transferase: DSQ20_03325.
5. Coenzyme F420-0 <=> Coenzyme F420-1. Coenzyme F420-0 + GTP + L-Glutamate <=> Coenzyme F420-1 + GDP + Orthophosphate (R09399, EC 6.3.2.31). Catalysed by coenzyme F420-0:L-glutamate ligase / coenzyme F420-1:gamma-L-glutamate ligase: cofE (DSQ20_03530).
6. Coenzyme F420-1 <=> Coenzyme F420. Coenzyme F420-1 + GTP + L-Glutamate <=> Coenzyme F420 + GDP + Orthophosphate (R09400, EC 6.3.2.34). Catalysed by coenzyme F420-0:L-glutamate ligase / coenzyme F420-1:gamma-L-glutamate ligase: cofE.

Reaction sequence 2
1. Sulfate <=> Adenylyl sulfate. ATP + Sulfate <=> Diphosphate + Adenylyl sulfate (R00529, EC 2.7.7.4). Catalysed by sulfate adenylyltransferase: sat (DSQ20_00290).
2. Adenylyl sulfate <=> 3'-Phosphoadenylyl sulfate. ATP + Adenylyl sulfate <=> ADP + 3'-Phosphoadenylyl sulfate (R00509, EC 2.7.1.25). Catalysed by adenylylsulfate kinase: cysC (DSQ20_00165).
3. 3'-Phosphoadenylyl sulfate <=> Sulfite. Thioredoxin + 3'-Phosphoadenylyl sulfate <=> Thioredoxin disulfide + Sulfite + Adenosine 3',5'-bisphosphate (R02021, EC 1.8.4.8). Catalysed by phosphoadenosine phosphosulfate reductase: DSQ20_00285.
4. Sulfite <=> Hydrogen sulfide. Hydrogen sulfide + 6 Oxidized ferredoxin + 3 H2O <=> Sulfite + 6 Reduced ferredoxin + 6 H+ (R00859, EC 1.8.7.1). Catalysed by sulfite reductase (ferredoxin): DSQ20_03590.

Reaction sequence 3 (genes listed for only part of it)
1. CO2 + D-Ribulose 1,5-bisphosphate <=> 3-Phospho-D-glycerate. Reaction R00024. No gene is listed for this step.
2. 3-Phospho-D-glycerate <=> 3-Phospho-D-glyceroyl phosphate. ATP + 3-Phospho-D-glycerate <=> ADP + 3-Phospho-D-glyceroyl phosphate (R01512, EC 2.7.2.3). Catalysed by phosphoglycerate kinase: pgk (DSQ20_02720).
3. 3-Phospho-D-glyceroyl phosphate <=> D-Glyceraldehyde 3-phosphate. D-Glyceraldehyde 3-phosphate + Orthophosphate + NAD+ <=> 3-Phospho-D-glyceroyl phosphate + NADH + H+ (R01061, EC 1.2.1.59). Catalysed by glyceraldehyde-3-phosphate dehydrogenase (NAD(P)+) (phosphorylating): DSQ20_04935. Alternatively: D-Glyceraldehyde 3-phosphate + Orthophosphate + NADP+ <=> 3-Phospho-D-glyceroyl phosphate + NADPH + H+ (R01063, EC 1.2.1.59). Catalysed by glyceraldehyde-3-phosphate dehydrogenase (NAD(P)+) (phosphorylating): DSQ20_04935.
4. D-Glyceraldehyde 3-phosphate <=> Glycerone phosphate (R01015, EC 5.3.1.1). Catalysed by triosephosphate isomerase (TIM): tpiA (DSQ20_06160).
5. D-Glyceraldehyde 3-phosphate + Glycerone phosphate <=> D-Fructose 1,6-bisphosphate. D-Fructose 1,6-bisphosphate <=> Glycerone phosphate + D-Glyceraldehyde 3-phosphate (R01068, EC 4.1.2.13). Catalysed by fructose 1,6-bisphosphate aldolase/phosphatase: DSQ20_06530; fructose-bisphosphate aldolase / 2-amino-3,7-dideoxy-D-threo-hept-6-ulosonate synthase: DSQ20_03075.
6. D-Fructose 1,6-bisphosphate <=> D-Fructose 6-phosphate. D-Fructose 1,6-bisphosphate + H2O <=> D-Fructose 6-phosphate + Orthophosphate (R00762, EC 3.1.3.11). Catalysed by fructose 1,6-bisphosphate aldolase/phosphatase: DSQ20_06530.
7. D-Fructose 6-phosphate + D-Glyceraldehyde 3-phosphate <=> D-Erythrose 4-phosphate + D-Xylulose 5-phosphate (R01067, EC 2.2.1.1). Catalysed by transketolase: DSQ20_01745, DSQ20_01750.
8. D-Erythrose 4-phosphate + Glycerone phosphate <=> Sedoheptulose 1,7-bisphosphate. Reaction R01829. No gene is listed for this step.
9. From the product of step 7: D-Erythrose 4-phosphate + D-Fructose 6-phosphate <=> Sedoheptulose 7-phosphate + D-Glyceraldehyde 3-phosphate. Sedoheptulose 7-phosphate + D-Glyceraldehyde 3-phosphate <=> D-Erythrose 4-phosphate + D-Fructose 6-phosphate (R08575, EC 2.2.1.2). Catalysed by transaldolase: fsa (DSQ20_01755).
10. From the product of step 8: Sedoheptulose 1,7-bisphosphate <=> Sedoheptulose 7-phosphate. Reaction R01845. No gene is listed for this step.
11. Sedoheptulose 7-phosphate + D-Glyceraldehyde 3-phosphate <=> D-Ribose 5-phosphate + D-Xylulose 5-phosphate (R01641, EC 2.2.1.1). Catalysed by transketolase: DSQ20_01745, DSQ20_01750.
12. D-Ribose 5-phosphate <=> D-Ribulose 5-phosphate (R01056, EC 5.3.1.6). Catalysed by ribose 5-phosphate isomerase A: DSQ20_01325.
13. From the product of step 11: D-Xylulose 5-phosphate <=> D-Ribulose 5-phosphate. Reaction R01529. No gene is listed for this step.
14. D-Ribulose 5-phosphate <=> D-Ribulose 1,5-bisphosphate. Reaction R01523. No gene is listed for this step.

Reaction sequence 4 (genes listed for only part of it)
1. Acetyl-CoA <=> Pyruvate. 2 Reduced ferredoxin + Acetyl-CoA + CO2 + 2 H+ <=> 2 Oxidized ferredoxin + Pyruvate + CoA (R01196, EC 1.2.7.11). Catalysed by 2-oxoglutarate/2-oxoacid ferredoxin oxidoreductase subunit alpha: DSQ20_02315; 2-oxoglutarate/2-oxoacid ferredoxin oxidoreductase subunit beta: DSQ20_02320.
2. Pyruvate <=> Phosphoenolpyruvate. ATP + Pyruvate + Orthophosphate <=> AMP + Phosphoenolpyruvate + Diphosphate (R00206, EC 2.7.9.1). Catalysed by pyruvate, orthophosphate dikinase: DSQ20_06195.
3. Phosphoenolpyruvate <=> Oxaloacetate. Reaction R00345. No gene is listed for this step.
4. Oxaloacetate <=> (S)-Malate. (S)-Malate + NAD+ <=> Oxaloacetate + NADH + H+ (R00342, EC 1.1.1.37). Catalysed by malate dehydrogenase: DSQ20_10045.
5. (S)-Malate <=> Fumarate. Reaction R01082. No gene is listed for this step.
6. Fumarate <=> Succinate. Quinone + Succinate <=> Hydroquinone + Fumarate (R02164, EC 1.3.5.1). Catalysed by succinate dehydrogenase flavoprotein subunit: DSQ20_01520; succinate dehydrogenase iron-sulfur subunit: DSQ20_01535; succinate dehydrogenase cytochrome b subunit: DSQ20_01525; succinate dehydrogenase membrane anchor subunit: DSQ20_01530.
7. Succinate <=> Succinyl-CoA. ATP + Succinate + CoA <=> ADP + Orthophosphate + Succinyl-CoA (R00405, EC 6.2.1.5). Catalysed by succinyl-CoA synthetase alpha subunit: DSQ20_06960; succinyl-CoA synthetase beta subunit: DSQ20_06955.
8. Succinyl-CoA <=> 2-Oxoglutarate. 2 Reduced ferredoxin + Succinyl-CoA + CO2 + 2 H+ <=> 2 Oxidized ferredoxin + 2-Oxoglutarate + CoA (R01197, EC 1.2.7.11, 1.2.7.3). Catalysed by 2-oxoglutarate/2-oxoacid ferredoxin oxidoreductase subunit alpha: DSQ20_02315; 2-oxoglutarate/2-oxoacid ferredoxin oxidoreductase subunit beta: DSQ20_02320.
9. 2-Oxoglutarate <=> Isocitrate. Reaction R00267. No gene is listed for this step.
10. Isocitrate <=> cis-Aconitate. Isocitrate <=> cis-Aconitate + H2O (R01900, EC 4.2.1.3). Catalysed by aconitate hydratase: DSQ20_08655.
11. cis-Aconitate <=> Citrate. Citrate <=> cis-Aconitate + H2O (R01325, EC 4.2.1.3). Catalysed by aconitate hydratase: DSQ20_08655.
12. Citrate <=> (3S)-Citryl-CoA. Reaction R01322. No gene is listed for this step.
13. (3S)-Citryl-CoA <=> Oxaloacetate + Acetyl-CoA. Reaction R00354. No gene is listed for this step.

Reaction sequence 5 (genes listed for only part of it)
1. beta-D-Glucose 6-phosphate <=> D-Glucono-1,5-lactone 6-phosphate. Reaction R02736 or R10907. No gene is listed for this step.
2. D-Glucono-1,5-lactone 6-phosphate <=> 6-Phospho-D-gluconate. Reaction R02035. No gene is listed for this step.
3. 6-Phospho-D-gluconate <=> D-Ribulose 5-phosphate. Reaction R01528 or R10221. No gene is listed for this step.
4. D-Ribulose 5-phosphate <=> D-Xylulose 5-phosphate. Reaction R01529. No gene is listed for this step.
5. From the product of step 3: D-Ribulose 5-phosphate <=> D-Ribose 5-phosphate. Reaction R01056 (DSQ20_01325), as in step 12 of reaction sequence 3.
6. D-Ribose 5-phosphate + D-Xylulose 5-phosphate <=> Sedoheptulose 7-phosphate + D-Glyceraldehyde 3-phosphate. Reaction R01641 (DSQ20_01745, DSQ20_01750), as in step 11 of reaction sequence 3.
7. Sedoheptulose 7-phosphate + D-Glyceraldehyde 3-phosphate <=> D-Erythrose 4-phosphate + D-Fructose 6-phosphate. Reaction R08575 (fsa), as in step 9 of reaction sequence 3.
8. D-Erythrose 4-phosphate + D-Xylulose 5-phosphate <=> D-Fructose 6-phosphate + D-Glyceraldehyde 3-phosphate. Reaction R01067 (DSQ20_01745, DSQ20_01750), as in step 7 of reaction sequence 3.
9. D-Fructose 6-phosphate <=> alpha-D-Glucose 6-phosphate. alpha-D-Glucose 6-phosphate <=> D-Fructose 6-phosphate (R13199, EC 5.3.1.9). Catalysed by glucose/mannose-6-phosphate isomerase: DSQ20_00970.
10. alpha-D-Glucose 6-phosphate <=> beta-D-Glucose 6-phosphate (R02739, EC 5.3.1.9). Catalysed by glucose/mannose-6-phosphate isomerase: DSQ20_00970.

Further reactions
Acetyl-CoA <=> Malonyl-CoA. ATP + Acetyl-CoA + HCO3- <=> ADP + Orthophosphate + Malonyl-CoA (R00742, EC 6.4.1.2). Catalysed by acetyl-CoA/propionyl-CoA carboxylase: DSQ20_01605; acetyl-CoA/propionyl-CoA carboxylase: DSQ20_01600; biotin carboxyl carrier protein: DSQ20_01610.
3-Oxopropanoate <=> 3-Hydroxypropanoate. 3-Hydroxypropanoate + NADP+ <=> 3-Oxopropanoate + NADPH + H+ (R09289, EC 1.1.1.-). Catalysed by malonic semialdehyde reductase: DSQ20_06880.
3-Hydroxypropionyl-CoA <=> Propenoyl-CoA. 3-Hydroxypropionyl-CoA <=> Propenoyl-CoA + H2O (R03045, EC 4.2.1.116). Catalysed by 3-hydroxypropionyl-coenzyme A dehydratase: DSQ20_07975.
Propanoyl-CoA <=> (S)-Methylmalonyl-CoA. ATP + Propanoyl-CoA + HCO3- <=> ADP + Orthophosphate + (S)-Methylmalonyl-CoA (R01859, EC 6.4.1.3). Catalysed by acetyl-CoA/propionyl-CoA carboxylase: DSQ20_01605; acetyl-CoA/propionyl-CoA carboxylase: DSQ20_01600; biotin carboxyl carrier protein: DSQ20_01610.
(S)-Methylmalonyl-CoA <=> (R)-Methylmalonyl-CoA. (R)-Methylmalonyl-CoA <=> (S)-Methylmalonyl-CoA (R02765, EC 5.1.99.1). Catalysed by methylmalonyl-CoA/ethylmalonyl-CoA epimerase: mce (DSQ20_06210).
(R)-Methylmalonyl-CoA <=> Succinyl-CoA (R00833, EC 5.4.99.2). Catalysed by methylmalonyl-CoA mutase, N-terminal domain: DSQ20_06215; methylmalonyl-CoA mutase, C-terminal domain: DSQ20_06235.
4-Hydroxybutyryl-CoA <=> Crotonoyl-CoA. 4-Hydroxybutyryl-CoA <=> Crotonoyl-CoA + H2O (R10782, EC 4.2.1.120). Catalysed by 4-hydroxybutyryl-CoA dehydratase / vinylacetyl-CoA-Delta-isomerase: DSQ20_01275.
Crotonoyl-CoA <=> (S)-3-Hydroxybutanoyl-CoA. (S)-3-Hydroxybutanoyl-CoA <=> Crotonoyl-CoA + H2O (R03026, EC 4.2.1.17). Catalysed by enoyl-CoA hydratase / 3-hydroxyacyl-CoA dehydrogenase: DSQ20_06495.
(S)-3-Hydroxybutanoyl-CoA <=> Acetoacetyl-CoA. (S)-3-Hydroxybutanoyl-CoA + NAD+ <=> Acetoacetyl-CoA + NADH + H+ (R01975, EC 1.1.1.35). Catalysed by enoyl-CoA hydratase / 3-hydroxyacyl-CoA dehydrogenase: DSQ20_06495.
Acetoacetyl-CoA <=> Acetyl-CoA. 2 Acetyl-CoA <=> CoA + Acetoacetyl-CoA (R00238, EC 2.3.1.9). Catalysed by acetyl-CoA C-acetyltransferase: DSQ20_04885, DSQ20_09460.
Catechol <=> 2-Hydroxymuconate semialdehyde. Catechol + Oxygen <=> 2-Hydroxymuconate semialdehyde (R00816, EC 1.13.11.2). Catalysed by catechol 2,3-dioxygenase: DSQ20_05790, DSQ20_07540.
2-Hydroxymuconate <=> gamma-Oxalocrotonate (R03966, EC 5.3.2.6). Catalysed by 4-oxalocrotonate tautomerase: DSQ20_09475.
4-Methylcatechol <=> 2-Hydroxy-5-methyl-cis,cis-muconic semialdehyde. 4-Methylcatechol + Oxygen <=> 2-Hydroxy-5-methyl-cis,cis-muconic semialdehyde (R05295, EC 1.13.11.2). Catalysed by catechol 2,3-dioxygenase: DSQ20_05790, DSQ20_07540.
2-Hydroxy-5-methyl-cis,cis-muconate <=> 2-Oxo-5-methyl-cis-muconate (R05389, EC 5.3.2.6). Catalysed by 4-oxalocrotonate tautomerase: DSQ20_09475.
(2S)-Ethylmalonyl-CoA <=> (2R)-Ethylmalonyl-CoA (R09979, EC 5.1.99.1). Catalysed by methylmalonyl-CoA/ethylmalonyl-CoA epimerase: mce.
Oxaloacetate + Acetyl-CoA <=> Citrate. Citrate + CoA <=> Acetyl-CoA + H2O + Oxaloacetate (R00351, EC 2.3.3.1, 2.3.3.5). Catalysed by citrate synthase: DSQ20_06820.
(S)-2-Hydroxyglutarate <=> 2-Oxoglutarate. (S)-2-Hydroxyglutarate + Quinone <=> 2-Oxoglutarate + Hydroquinone (R12217, EC 1.1.5.13). Catalysed by (S)-2-hydroxyglutarate dehydrogenase: DSQ20_02295.
Glycine <=> L-Serine. 5,10-Methylenetetrahydrofolate + Glycine + H2O <=> Tetrahydrofolate + L-Serine (R00945, EC 2.1.2.1). Catalysed by glycine hydroxymethyltransferase: DSQ20_10170.
Hydroxypyruvate <=> D-Glycerate. D-Glycerate + NAD+ <=> Hydroxypyruvate + NADH + H+ (R01388, EC 1.1.1.26). Catalysed by glyoxylate reductase: DSQ20_02310.
2-Phospho-D-glycerate <=> Phosphoenolpyruvate. 2-Phospho-D-glycerate <=> Phosphoenolpyruvate + H2O (R00658, EC 4.2.1.11). Catalysed by enolase 1/2/3: DSQ20_01850.
trans-Cinnamate <=> cis-3-(3-Carboxyethenyl)-3,5-cyclohexadiene-1,2-diol. trans-Cinnamate + Oxygen + NADH + H+ <=> cis-3-(3-Carboxyethenyl)-3,5-cyclohexadiene-1,2-diol + NAD+ (R06783, EC 1.14.12.19). Catalysed by 3-phenylpropionate/trans-cinnamate dioxygenase ferredoxin component: DSQ20_01790, DSQ20_02700.
5-Methyl-5,6,7,8-tetrahydromethanopterin + Coenzyme M => 2-(Methylthio)ethanesulfonate. 5-Methyl-5,6,7,8-tetrahydromethanopterin + Coenzyme M + 2 Sodium cation(side 1) <=> 5,6,7,8-Tetrahydromethanopterin + 2-(Methylthio)ethanesulfonate + 2 Sodium cation(side 2) (R04347, EC 7.2.1.4). Catalysed by tetrahydromethanopterin S-methyltransferase subunit A: DSQ20_09905.
Acetate <=> Acetyl-CoA. ATP + Acetate + CoA <=> AMP + Diphosphate + Acetyl-CoA (R00235, EC 6.2.1.1). Catalysed by acetyl-CoA synthetase: acs (DSQ20_03780), DSQ20_04395.
10-Formyltetrahydrofolate <=> 5,10-Methenyltetrahydrofolate. 5,10-Methenyltetrahydrofolate + H2O <=> 10-Formyltetrahydrofolate + H+ (R01655, EC 3.5.4.9). Catalysed by methylenetetrahydrofolate dehydrogenase (NADP+) / methenyltetrahydrofolate cyclohydrolase: DSQ20_06925.
5,10-Methenyltetrahydrofolate <=> 5,10-Methylenetetrahydrofolate. 5,10-Methylenetetrahydrofolate + NADP+ <=> 5,10-Methenyltetrahydrofolate + NADPH (R01220, EC 1.5.1.5). Catalysed by methylenetetrahydrofolate dehydrogenase (NADP+) / methenyltetrahydrofolate cyclohydrolase: DSQ20_06925.
(2R)-3-Sulfolactate <=> 3-Sulfopyruvate. (2R)-3-Sulfolactate + NAD+ <=> 3-Sulfopyruvate + NADH + H+ (R07136, EC 1.1.1.37). Catalysed by malate dehydrogenase: DSQ20_10045.
L-Aspartate <=> 4-Phospho-L-aspartate. ATP + L-Aspartate <=> ADP + 4-Phospho-L-aspartate (R00480, EC 2.7.2.4). Catalysed by aspartate kinase: DSQ20_01105, DSQ20_09955.
4-Phospho-L-aspartate <=> L-Aspartate 4-semialdehyde. L-Aspartate 4-semialdehyde + Orthophosphate + NADP+ <=> 4-Phospho-L-aspartate + NADPH + H+ (R02291, EC 1.2.1.11). Catalysed by aspartate-semialdehyde dehydrogenase: asd (DSQ20_09235).
Oxaloacetate <=> Phosphoenolpyruvate. ATP + Oxaloacetate <=> ADP + Phosphoenolpyruvate + CO2 (R00341, EC 4.1.1.49). Catalysed by phosphoenolpyruvate carboxykinase (ATP): pckA (DSQ20_02195).
Ammonia <=> Hydroxylamine. Ammonia + Oxygen + Ubiquinol <=> Hydroxylamine + H2O + Ubiquinone (R00148, EC 1.14.99.39). Catalysed by methane/ammonia monooxygenase subunit B: DSQ20_08780; methane/ammonia monooxygenase subunit C: DSQ20_08775.
Nitrite <=> Nitric oxide. Nitric oxide + H2O + Ferricytochrome c <=> Nitrite + Ferrocytochrome c + H+ (R00783, EC 1.7.2.1). Catalysed by nitrite reductase (NO-forming): DSQ20_05770, DSQ20_07825.
Nitrite <=> Nitric oxide. Nitric oxide + H2O + Oxidized azurin <=> Nitrite + Reduced azurin + H+ (R00785, EC 1.7.2.1). Catalysed by nitrite reductase (NO-forming): DSQ20_05770, DSQ20_07825.
Methane <=> Methanol. Methane + Hydroquinone + Oxygen <=> Methanol + Quinone + H2O (R09518, EC 1.14.18.3). Catalysed by methane monooxygenase subunit A: DSQ20_08765; methane/ammonia monooxygenase subunit B: DSQ20_08780; methane/ammonia monooxygenase subunit C: DSQ20_08775.
(Z)-But-2-ene-1,2,3-tricarboxylate <=> (2S,3R)-3-Hydroxybutane-1,2,3-tricarboxylate. (2S,3R)-3-Hydroxybutane-1,2,3-tricarboxylate <=> (Z)-But-2-ene-1,2,3-tricarboxylate + H2O (R04425, EC 4.2.1.99). Catalysed by aconitate hydratase A / 2-methylisocitrate dehydratase: DSQ20_08655.
Glycolate <=> Glyoxylate. Glycolate + NAD+ <=> Glyoxylate + NADH + H+ (R00717, EC 1.1.1.26). Catalysed by glyoxylate reductase: DSQ20_02310.
3-Hydroxypropionyl-CoA <=> 3-Hydroxypropanoate. 3-Hydroxypropionyl-CoA + Orthophosphate + ADP <=> 3-Hydroxypropanoate + CoA + ATP (R03157, EC 6.2.1.-). Catalysed by 3-hydroxypropionyl-CoA synthetase (ADP-forming): DSQ20_07980.
Phosphoenolpyruvate <=> Enolpyruvoyl-2-diphospho-5'-guanosine. Phosphoenolpyruvate + GTP <=> Enolpyruvoyl-2-diphospho-5'-guanosine + Diphosphate (R12646, EC 2.7.7.105). Catalysed by 2-phospho-L-lactate/phosphoenolpyruvate guanylyltransferase: cofC.
Enolpyruvoyl-2-diphospho-5'-guanosine + 7,8-Didemethyl-8-hydroxy-5-deazariboflavin <=> Dehydro coenzyme F420-0. Enolpyruvoyl-2-diphospho-5'-guanosine + 7,8-Didemethyl-8-hydroxy-5-deazariboflavin <=> GMP + Dehydro coenzyme F420-0 (R12648, EC 2.7.8.28). Catalysed by LPPG:FO 2-phospho-L-lactate transferase: DSQ20_03325.
4-Hydroxybutanoic acid <=> 4-Hydroxybutyryl-CoA. 4-Hydroxybutanoic acid + ATP + CoA <=> 4-Hydroxybutyryl-CoA + ADP + Orthophosphate (R10758, EC 6.2.1.56). Catalysed by 4-hydroxybutyrate---CoA ligase (ADP-forming): DSQ20_01270.
L-Glutamate <=> 2-Oxoglutarate. L-Glutamate + NAD+ + H2O <=> 2-Oxoglutarate + Ammonia + NADH + H+ (R00243, EC 1.4.1.2). Catalysed by glutamate dehydrogenase: DSQ20_07995.
L-Glutamate <=> L-Glutamyl-tRNA(Glu). tRNA(Glu) + L-Glutamate + ATP <=> L-Glutamyl-tRNA(Glu) + Diphosphate + AMP (R05578, EC 6.1.1.17). Catalysed by glutamyl-tRNA synthetase: DSQ20_01805.
L-Glutamyl-tRNA(Glu) <=> (S)-4-Amino-5-oxopentanoate. L-Glutamyl-tRNA(Glu) + NADPH + H+ <=> (S)-4-Amino-5-oxopentanoate + tRNA(Glu) + NADP+ (R04109, EC 1.2.1.70). Catalysed by glutamyl-tRNA reductase: DSQ20_01565, hemA (DSQ20_02815).
(S)-4-Amino-5-oxopentanoate <=> 5-Aminolevulinate. 5-Aminolevulinate <=> (S)-4-Amino-5-oxopentanoate (R02272, EC 5.4.3.8). Catalysed by glutamate-1-semialdehyde 2,1-aminomutase: hemL (DSQ20_02660), DSQ20_06410.
5-Aminolevulinate <=> Porphobilinogen. 2 5-Aminolevulinate <=> Porphobilinogen + 2 H2O (R00036, EC 4.2.1.24). Catalysed by porphobilinogen synthase: DSQ20_02810.
Hydroxymethylbilane <=> Uroporphyrinogen III. Hydroxymethylbilane <=> Uroporphyrinogen III + H2O (R03165, EC 4.2.1.75). Catalysed by uroporphyrinogen-III synthase: DSQ20_02675.
Uroporphyrinogen III <=> Precorrin 2. 2 S-Adenosyl-L-methionine + Uroporphyrinogen III <=> 2 S-Adenosyl-L-homocysteine + Precorrin 2 (R03194, EC 2.1.1.107). Catalysed by uroporphyrin-III C-methyltransferase: cobA (DSQ20_02670).
Isocitrate <=> 2-Oxoglutarate. Isocitrate + NAD+ <=> 2-Oxoglutarate + CO2 + NADH + H+ (R00709, EC 1.1.1.41). Catalysed by isocitrate dehydrogenase (NAD+): DSQ20_08150.
3-Phospho-D-glycerate <=> 3-Phosphonooxypyruvate. 3-Phospho-D-glycerate + NAD+ <=> 3-Phosphonooxypyruvate + NADH + H+ (R01513, EC 1.1.1.95). Catalysed by D-3-phosphoglycerate dehydrogenase / 2-oxoglutarate reductase: DSQ20_07820.
D-Ribose 5-phosphate <=> 5-Phospho-alpha-D-ribose 1-diphosphate. ATP + D-Ribose 5-phosphate <=> AMP + 5-Phospho-alpha-D-ribose 1-diphosphate (R01049, EC 2.7.6.1). Catalysed by ribose-phosphate pyrophosphokinase: DSQ20_10075.
Hydrogen sulfide + O-Acetyl-L-serine <=> Acetate + L-Cysteine. O-Acetyl-L-serine + Hydrogen sulfide <=> L-Cysteine + Acetate (R00897, EC 2.5.1.47). Catalysed by cysteine synthase: DSQ20_08850.
L-Serine <=> 5,10-Methylenetetrahydromethanopterin. L-Serine + 5,6,7,8-Tetrahydromethanopterin <=> 5,10-Methylenetetrahydromethanopterin + Glycine + H2O (R09099, EC 2.1.2.1). Catalysed by glycine hydroxymethyltransferase: DSQ20_10170.
2-Phospho-D-glycerate <=> 3-Phospho-D-glycerate (R01518, EC 5.4.2.11, 5.4.2.12). Catalysed by 2,3-bisphosphoglycerate-dependent phosphoglycerate mutase: DSQ20_01035; 2,3-bisphosphoglycerate-independent phosphoglycerate mutase: DSQ20_02990.
alpha-D-Glucose 6-phosphate <=> beta-D-Fructose 6-phosphate (R02740, EC 5.3.1.9). Catalysed by glucose/mannose-6-phosphate isomerase: DSQ20_00970.
4-Hydroxybenzoate <=> Phenol. 4-Hydroxybenzoate <=> Phenol + CO2 (R01238, EC 4.1.1.61). Catalysed by flavin prenyltransferase: DSQ20_05295.
2,3-Dihydroxytoluene <=> 2-Hydroxy-6-keto-2,4-heptadienoate. 2,3-Dihydroxytoluene + Oxygen <=> 2-Hydroxy-6-keto-2,4-heptadienoate (R04089, EC 1.13.11.2). Catalysed by catechol 2,3-dioxygenase: DSQ20_05790, DSQ20_07540.
Links Coenzyme M + 5-Methyl-H4SPT and 2-(Methylthio)ethanesulfonate + Tetrahydrosarcinapterin. 5-Methyl-H4SPT + Coenzyme M + 2 Sodium cation(side 1) <=> Tetrahydrosarcinapterin + 2-(Methylthio)ethanesulfonate + 2 Sodium cation(side 2) (R12291, EC 7.2.1.4). Catalysed by tetrahydromethanopterin S-methyltransferase subunit A: DSQ20_09905.
Ammonia <=> L-Glutamine. ATP + L-Glutamate + Ammonia <=> ADP + Orthophosphate + L-Glutamine (R00253, EC 6.3.1.2). Catalysed by glutamine synthetase: glnA (DSQ20_07415), glnA (DSQ20_10155).
3'-Phosphoadenylyl sulfate <=> Adenylyl sulfate. 3'-Phosphoadenylyl sulfate + H2O <=> Adenylyl sulfate + Orthophosphate (R00508, EC 3.1.3.7). Catalysed by 3'(2'), 5'-bisphosphate nucleotidase: DSQ20_00170.
Hydrogen sulfide <=> Polysulfide. n Hydrogen sulfide + n Quinone <=> Polysulfide + n Hydroquinone (R10152, EC 1.8.5.4). Catalysed by sulfide:quinone oxidoreductase: DSQ20_10130.
Thiosulfate <=> Sulfite. Thiosulfate + Cyanide ion <=> Sulfite + Thiocyanate (R01931, EC 2.8.1.1). Catalysed by thiosulfate/3-mercaptopyruvate sulfurtransferase: DSQ20_02465, DSQ20_02480, DSQ20_03595, DSQ20_09640.
O-Phospho-L-serine <=> L-Serine. O-Phospho-L-serine + H2O <=> L-Serine + Orthophosphate (R00582, EC 3.1.3.3). Catalysed by phosphoserine phosphatase: serB (DSQ20_03525).
Ethanol <=> Acetaldehyde. Ethanol + NAD+ <=> Acetaldehyde + NADH + H+ (R00754, EC 1.1.1.1). Catalysed by alcohol dehydrogenase: DSQ20_09115, DSQ20_09410; alcohol dehydrogenase, propanol-preferring: DSQ20_02890, DSQ20_07550.
D-Fructose 1-phosphate <=> Glycerone phosphate. D-Fructose 1-phosphate <=> Glycerone phosphate + D-Glyceraldehyde (R02568, EC 4.1.2.13). Catalysed by fructose 1,6-bisphosphate aldolase/phosphatase: DSQ20_06530; fructose-bisphosphate aldolase / 2-amino-3,7-dideoxy-D-threo-hept-6-ulosonate synthase: DSQ20_03075.
D-Glucose 1-phosphate <=> alpha-D-Glucose 6-phosphate (R00959, EC 5.4.2.2). Catalysed by phosphomannomutase / phosphoglucomutase: glmM (DSQ20_01360).
Benzoyl phosphate <=> Benzoate. Benzoyl phosphate + H2O <=> Benzoate + Orthophosphate (R01421, EC 3.6.1.7). Catalysed by acylphosphatase: DSQ20_00595.
O-Phospho-L-homoserine <=> L-Threonine. O-Phospho-L-homoserine + H2O <=> L-Threonine + Orthophosphate (R01466, EC 4.2.3.1). Catalysed by threonine synthase: thrC (DSQ20_04925), DSQ20_09030.
L-Homoserine <=> L-Aspartate 4-semialdehyde. L-Homoserine + NAD+ <=> L-Aspartate 4-semialdehyde + NADH + H+ (R01773, EC 1.1.1.3). Catalysed by homoserine dehydrogenase: DSQ20_03695.
L-Homoserine <=> L-Aspartate 4-semialdehyde. L-Homoserine + NADP+ <=> L-Aspartate 4-semialdehyde + NADPH + H+ (R01775, EC 1.1.1.3). Catalysed by homoserine dehydrogenase: DSQ20_03695.
3-Sulfocatechol <=> 2-Hydroxymuconate. 3-Sulfocatechol + Oxygen + H2O <=> 2-Hydroxymuconate + Sulfite (R07795, EC 1.13.11.2). Catalysed by catechol 2,3-dioxygenase: DSQ20_05790, DSQ20_07540.
trans-3-Chloro-2-propene-1-ol <=> trans-3-Chloroallyl aldehyde. trans-3-Chloro-2-propene-1-ol + NAD+ <=> trans-3-Chloroallyl aldehyde + NADH + H+ (R05233, EC 1.1.1.1). Catalysed by alcohol dehydrogenase: DSQ20_09115, DSQ20_09410; alcohol dehydrogenase, propanol-preferring: DSQ20_02890, DSQ20_07550.
cis-3-Chloro-2-propene-1-ol <=> cis-3-Chloroallyl aldehyde. cis-3-Chloro-2-propene-1-ol + NAD+ <=> cis-3-Chloroallyl aldehyde + NADH + H+ (R05234, EC 1.1.1.1). Catalysed by alcohol dehydrogenase: DSQ20_09115, DSQ20_09410; alcohol dehydrogenase, propanol-preferring: DSQ20_02890, DSQ20_07550.
3-Vinylcatechol <=> 2-Hydroxy-6-oxoocta-2,4,7-trienoate. 3-Vinylcatechol + Oxygen <=> 2-Hydroxy-6-oxoocta-2,4,7-trienoate (R05404, EC 1.13.11.2). Catalysed by catechol 2,3-dioxygenase: DSQ20_05790, DSQ20_07540.
Phenylpropanoate <=> cis-3-(Carboxy-ethyl)-3,5-cyclo-hexadiene-1,2-diol. Phenylpropanoate + Oxygen + NADH + H+ <=> cis-3-(Carboxy-ethyl)-3,5-cyclo-hexadiene-1,2-diol + NAD+ (R06782, EC 1.14.12.19). Catalysed by 3-phenylpropionate/trans-cinnamate dioxygenase ferredoxin component: DSQ20_01790, DSQ20_02700.
4-Chlorocatechol <=> 5-Chloro-2-hydroxymuconic semialdehyde. 4-Chlorocatechol + Oxygen <=> 5-Chloro-2-hydroxymuconic semialdehyde (R05406, EC 1.13.11.2). Catalysed by catechol 2,3-dioxygenase: DSQ20_05790, DSQ20_07540.
1-Hydroxymethylnaphthalene <=> 1-Naphthaldehyde. 1-Hydroxymethylnaphthalene + NAD+ <=> 1-Naphthaldehyde + NADH + H+ (R06917, EC 1.1.1.1). Catalysed by alcohol dehydrogenase: DSQ20_09115, DSQ20_09410; alcohol dehydrogenase, propanol-preferring: DSQ20_02890, DSQ20_07550.
(2-Naphthyl)methanol <=> 2-Naphthaldehyde. (2-Naphthyl)methanol + NAD+ <=> 2-Naphthaldehyde + NADH + H+ (R06927, EC 1.1.1.1). Catalysed by alcohol dehydrogenase: DSQ20_09115, DSQ20_09410; alcohol dehydrogenase, propanol-preferring: DSQ20_02890, DSQ20_07550.

The pathway described above: Microbial metabolism in diverse environments - Nitrosarchaeum sp. AC2
KEGG pathway nic01120
Class: Pathway map

Modules complete in this genome
F420 biosynthesis, archaea (M00378)
Assimilatory sulfate reduction, sulfate => H2S (M00176)

Related pathways
Glycolysis / Gluconeogenesis; Citrate cycle (TCA cycle); Pentose phosphate pathway; Fructose and mannose metabolism; Purine metabolism; Glycine, serine and threonine metabolism; Lysine biosynthesis; Lysine degradation; Tyrosine metabolism; Phenylalanine metabolism; Benzoate degradation; Inositol phosphate metabolism; Pyruvate metabolism; Xylene degradation; Chloroalkane and chloroalkene degradation; Naphthalene degradation; Aminobenzoate degradation; Glyoxylate and dicarboxylate metabolism; Methane metabolism; Carbon fixation by Calvin cycle; Other carbon fixation pathways; Vitamin B6 metabolism; Nicotinate and nicotinamide metabolism; Nitrogen metabolism; Sulfur metabolism
